Folate biosynthesis in Clostridioides difficile 630
Subsystem of Clostridium difficile 630 (csbl/Jenior_CdifficileGENRE_2021), a genome-scale metabolic model of Clostridioides difficile 630. It holds 13 reactions and 8 genes.
The model file names no subsystems; reactions are grouped by the subsystem or pathway that their identifiers have in BiGG, VMH, KEGG or MetaCyc, so a group may be only a fragment of its pathway.

reaction | equation | compartment | EC | gene rule | PMID
chorismate:L-glutamine aminotransferase | L-Glutamine + Chorismate <=> L-Glutamate + ADC | cytosol | 2.6.1.85 | 272563.8.peg.1517 or 272563.8.peg.1518 | -
7,8-dihydropteroate:L-glutamate ligase (ADP-forming) | ATP + L-Glutamate + Dihydropteroate => ADP + Phosphate + H+ + Dihydrofolate | cytosol | 6.3.2.12, 6.3.2.17 | 272563.8.peg.3406 and 272563.8.peg.3406 | -
Tetrahydrofolate:L-glutamate gamma-ligase (ADP-forming) | ATP + L-Glutamate + Tetrahydrofolate => ADP + Phosphate + H+ + THF-L-glutamate | cytosol | 6.3.2.17 | 272563.8.peg.3406 and 272563.8.peg.3406 | -
4-amino-4-deoxychorismate pyruvate-lyase | ADC => Pyruvate + H+ + ABEE | cytosol | 4.1.3.38 | 272563.8.peg.1519 | -
2-amino-4-hydroxy-6-hydroxymethyl-7,8-dihydropteridine-diphosphate:4-aminobenzoate 2-amino-4-hydroxydihydropteridine-6-methenyltransferase | ABEE + 2-Amino-4-hydroxy-6-hydroxymethyl-7-8-dihydropteridinediphosphate => PPi + H+ + Dihydropteroate | cytosol | 2.5.1.15 | 272563.8.peg.1522 or 272563.8.peg.1925 | -
2-amino-4-hydroxy-6-hydroxymethyl-7,8-dihydropteridine:4-aminobenzoate 2-amino-4-hydroxydihydropteridine-6-methenyltransferase | ABEE + 6-hydroxymethyl dihydropterin <=> H2O + Dihydropteroate | cytosol | 2.5.1.15 | 272563.8.peg.1522 or 272563.8.peg.1925 | -
GTP 8,9-hydrolase | H2O + GTP => Formamidopyrimidine nucleoside triphosphate | cytosol | 3.5.4.16 | - | -
formamidopyrimidine nucleoside triphosphate amidohydrolase | H2O + Formamidopyrimidine nucleoside triphosphate <=> Formate + H+ + 2,5-Diaminopyrimidine nucleoside triphosphate | cytosol | 3.5.4.16 | - | -
2,5-Diaminopyrimidine nucleoside triphosphate mutase | 2,5-Diaminopyrimidine nucleoside triphosphate <=> 2,5-Diamino-6-(5'-triphosphoryl-3',4'-trihydroxy-2'-oxopentyl)- amino-4-oxopyrimidine | cytosol | 3.5.4.16 | - | -
2-Amino-4-hydroxy-6-(erythro-1,2,3-trihydroxypropyl) dihydropteridine triphosphate hydrolase | 2,5-Diamino-6-(5'-triphosphoryl-3',4'-trihydroxy-2'-oxopentyl)- amino-4-oxopyrimidine => H2O + 7,8-Dihydroneopterin 3'-triphosphate | cytosol | 3.5.4.16 | - | -
2-Amino-4-hydroxy-6-(erythro-1,2,3-trihydroxypropyl) dihydropteridine triphosphate phosphohydrolase (alkaline optimum) | 3 H2O + 7,8-Dihydroneopterin 3'-triphosphate => 3 Phosphate + 3 H+ + Dihydroneopterin | cytosol | 3.1.3.1 | - | -
2-amino-4-hydroxy-6-(D-erythro-1,2,3-trihydroxypropyl)-7,8-dihydropteridine glycolaldehyde-lyase | Dihydroneopterin <=> Glycolaldehyde + 6-hydroxymethyl dihydropterin | cytosol | 4.1.2.25 | 272563.8.peg.1523 | -
ATP:2-amino-4-hydroxy-6-hydroxymethyl-7,8-dihydropteridine 6'-pyrophosphotransferase | ATP + 6-hydroxymethyl dihydropterin => AMP + H+ + 2-Amino-4-hydroxy-6-hydroxymethyl-7-8-dihydropteridinediphosphate | cytosol | 2.7.6.3 | 272563.8.peg.1524 | -